SRR9220596.asm1 (Gibbons-Lab/2021_microbiome_course_data): genome-scale metabolic model of an organism or community that the file does not name
File SRR9220596.asm1.xml.gz in the GitHub repository Gibbons-Lab/2021_microbiome_course_data.
Description: This model was built with CarveMe version 1.5.1

The model has 3974 reactions, 2177 metabolites and 1598 genes. Metabolites by compartment: cytosol 1262, periplasm 469, extracellular space 446.
The model file names no subsystems; reactions are grouped by the subsystem or pathway that their identifiers have in BiGG, VMH, KEGG or MetaCyc, so a group may be only a fragment of its pathway.

Subsystems (reactions, genes):
- Exchange and demand reactions: 441, 0
- Transport, Inner Membrane: 400, 328
- Transport, Outer Membrane Porin: 285, 13
- Transport: 222, 247
- Alternate Carbon Metabolism: 215, 266
- Glycerophospholipid metabolism: 162, 29
- Cofactor and Prosthetic Group Biosynthesis: 160, 182
- Nucleotide Salvage Pathway: 150, 124
- Fatty Acid Metabolism: 141, 17
- Inorganic Ion Transport and Metabolism: 105, 109
- PHAs Metabolism: 96, 4
- Transport, Outer Membrane: 85, 26
- Transport, extracellular: 62, 73
- Oxidative Phosphorylation: 60, 120
- Arginine and proline metabolism: 58, 57
- Membrane Lipid Metabolism: 57, 22
- Reactions with no subsystem: 55, 49
- Cell Envelope Biosynthesis: 53, 39
- Nucleotide Metabolism: 47, 19
- Amino Acid Metabolism: 44, 20
- Murein Recycling: 38, 46
- Glycolysis / Gluconeogenesis: 32, 58
- Methionine Metabolism: 32, 28
- Purine and Pyrimidine Biosynthesis: 31, 35
- Nitrogen metabolism: 27, 35
- Tyrosine, Tryptophan, and Phenylalanine Metabolism: 25, 36
- Valine, leucine, and isoleucine metabolism: 23, 30
- Transport, ABC system: 23, 26
- Cofactor and Prosthetic Group Metabolism: 22, 28
- Cysteine Metabolism: 20, 39
- Pyruvate metabolism: 20, 43
- Alternate Carbon and Nitrogen source, Amines and Polyamines Metabolism: 20, 10
- Citric Acid Cycle: 19, 42
- Transport, solvent extrusion: 19, 11
- Amino acids and related molecules: 18, 19
- Threonine and Lysine Metabolism: 18, 33
- Lysine metabolism: 17, 13
- Glycine and Serine Metabolism: 17, 28
- Folate Metabolism: 17, 22
- Carbohydrates and related molecules: 17, 15
- Butanoate metabolism: 15, 23
- Pentose phosphate pathway: 15, 26
- Murein Biosynthesis: 15, 19
- Alternate Carbon and Nitrogen source, Dipeptide Metabolism: 14, 2
- Starch and sucrose metabolism: 14, 14
- ATP-driven transport: 13, 17
- Histidine metabolism: 13, 14
- Valine, leucine and isoleucine degradation: 12, 18
- Purine metabolism: 12, 11
- 4 hydroxyphenylacetate catabolism: 11, 9
- Energy Production and Conversion: 11, 9
- Xenobiotic tolerance: 11, 4
- Aromatic Compounds Degradation, Toluene Pathway: 10, 1
- Carbohydrate Metabolism: 10, 8
- Lipids: 10, 12
- Alanine and Aspartate Metabolism: 10, 19
- Alternate Carbon and Nitrogen source, D Amino acids Metabolism: 9, 2
- Glycine, serine and threonine metabolism: 9, 15
- Pyrimidine metabolism: 9, 7
- Glutamate metabolism: 9, 21
- Methylglyoxal Metabolism: 8, 18
- Vitamins and Cofactor Biosynthesis: 8, 6
- Lipid Metabolism: 8, 7
- Phenylalanine, tyrosine and tryptophan biosynthesis: 8, 8
- Aromatic Compound degradation: 8, 8
- Phosphate and sulfur: 8, 3
- Anaplerotic Reactions: 8, 11
- Metabolite Repair: 8, 2
- Central Metabolism: 7, 10
- Fructose and mannose metabolism: 7, 13
- Lysine biosynthesis: 7, 5
- Fatty Acid Degradation: 7, 9
- Nucleotides: 7, 7
- Secondary transporters: 7, 10
- Energy Metabolism: 7, 15
- Terpenoid backbone biosynthesis: 7, 5
- Fatty acid activation: 7, 7
- Iron uptake and metabolism: 7, 8
- Glyoxylate Metabolism: 6, 11
- Heavy Metal Tolerance: 6, 3
- NAD Metabolism: 6, 6
- Polyprenyl Metabolism: 6, 4
- Nucleotides and nucleic acids: 5, 5
- Propanoate metabolism: 5, 4
- Redox Metabolism: 5, 9
- Tryptophan metabolism: 5, 10
- Sulfur metabolism: 5, 5
- Alternate Carbon and Nitrogen source, Nucleotide Metabolism: 5, 2
- PEP-dependent transporter: 5, 15
- Galactose metabolism: 5, 4
- Membrane bioenergetics: 5, 16
- Glyoxylate and dicarboxylate metabolism: 5, 12
- Folate biosynthesis: 5, 5
- Glycolysis: 4, 3
- Aromatic Acid Breakdown: 4, 8
- Selenoamino acid metabolism: 4, 6
- TCA cycle: 4, 7
- Glycerolipid metabolism: 4, 13
- Pyrimidine catabolism: 4, 3
- Fatty acid synthesis: 4, 8
- Xylan Metabolism: 4, 1
- penicillin breakdown: 3, 5
- Riboflavin metabolism: 3, 8
- Phosphonate and phosphinate metabolism: 3, 1
- Purine metabolism (De novo): 3, 4
- Vitamin B12 and protoheme metabolism: 3, 2
- Nicotinate and nicotinamide metabolism: 3, 2
- Cell Envelope Biosynthesis, Cellulose Metabolism: 3, 5
- One carbon pool by folate: 3, 5
- Oxidoreduction of electron transfer metabolites: 3, 5
- Alternate Carbon source: 3, 5
- Glutathione metabolism: 3, 4
- Respiratory chain: 3, 11
- Inorganic polyphosphates metabolism: 3, 2
- Channel-type facilitator: 3, 10
- Cell Wall/Membrane/Envelope Metabolism: 3, 3
- Phenylalanine metabolism: 3, 7
- 1 2 Propanediol Catabolism: 2, 8
- Alternate Carbon: 2, 2
- Pantothenate and CoA biosynthesis: 2, 2
- Ubiquinone and other terpenoid-quinone biosynthesis: 2, 2
- Thiamine metabolism: 2, 2
- Coenzymes and prosthetic groups: 2, 2
- Stickland Reaction: 2, 2
- beta-Alanine metabolism: 2, 2
- Alternate Carbon and Nitrogen source, Ectoine Metabolism: 2, 2
- ROS Detoxification: 2, 4
- Glycerolipid Synthesis: 2, 2
- Other Amino Acid Metabolism: 2, 3
- Sulfite metabolism: 2, 4
- Phenylacetyl-CoA pathway: 2, 5
- Lysine degradation: 2, 2
- Putative Transporters: 2, 2
- Glucan Metabolism: 2, 1
- Tyrosine metabolism: 2, 2
- Transport of unknown mechanism: 2, 1
- Mannitol Metabolism: 2, 1
- Nitrite metabolism: 2, 2
- Biomass and maintenance functions: 2, 2
- Gluconeogenesis: 2, 3
- Vitamin B6 metabolism: 2, 3
- Aminosugar metabolism: 2, 3
- Alanine, aspartate and glutamate metabolism: 1, 2
- Benzoate degradation: 1, 2
- Urea cycle and metabolism of amino groups: 1, 2
- Cofactor and Prosthetic Group Biosynthesis, Thiamine Metabolism: 1, 0
- PHB byosynthesis: 1, 1
- Aminosugars metabolism: 1, 1
- Amino acid metabolism: Valine, Leucine and Isoleucine biosynthesis: 1, 3
- Alternate Carbon, Butanediol Metabolism: 1, 2
- Vitamins & Cofactor Biosynthesis: 1, 0
- IMP Biosynthesis: 1, 2
- Ubiquinone Biosynthesis: 1, 1
- Cofactor and Prosthetic Group Biosynthesis, Pantothenate and CoA Biosynthesis: 1, 1
- Urea cycle/amino group metabolism: 1, 1
- ARG transport: 1, 1
- Carbon metabolism: 1, 2
- UTP/CTP de novo Synthesis: 1, 1
- Alternate Carbon, Ascorbate and Aldarate Metabolism: 1, 1
- Methionine Salvage: 1, 0
- Methane metabolism: 1, 10
- Photosynthesis: 1, 2
- Cholesterol metabolism: 1, 3
- Calvin cycle/Pentose phosphate pathway: 1, 1
- Hydrogen production: 1, 2
- Teichoic acid biosynthesis: 1, 1
- Citrate cycle (TCA cycle): 1, 1
- Fatty acid elongation: 1, 7
- Laminarine Metabolism: 1, 1
- Cofactor and Prosthetic Group Biosynthesis, Terpenoid backbone biosynthesis: 1, 1
- Inositol phosphate metabolism: 1, 1
- Inositol Metabolism: 1, 1
- Cofactor biosynthesis: Folate biosynthesis: 1, 1
- Other: 1, 0
- NO3 transport: 1, 2
- Porphyrin and chlorophyll metabolism: 1, 1
- Aromatic Compounds Degradation, Phenylacetyl CoA Catabolom: 1, 1
- Pyruvate metabolism/TCA Reactions: 1, 1
- Glyoxylate Biosynthesis: 1, 0
- Aromatic Compounds Degradation, Homogentisate pathway: 1, 0
- Phosphonate and phosphate metabolism: 1, 2
- CoA Biosynthesis: 1, 1
- Translation: 1, 2
- Raffinose Metabolism: 1, 1
- superoxide radicals degradation: 1, 1
- FUM transport: 1, 1
- Sulfur Cysteine and methionine metabolism: 1, 1
- UREA CYCLE: 1, 1

Biomass reaction Biomass reaction: 0.000223 10-Formyltetrahydrofolate + 0.513689 L-Alanine + 0.000223 S-Adenosyl-L-methionine + 0.295792 L-Arginine + 0.241055 L-Asparagine + 0.241055 L-Aspartate + 54.1248 ATP + 0.005205 Calcium + 0.005205 Chloride + 0.000576 Coenzyme A + 0.0001 Co2+ + 0.133508 CTP + 0.000709 Copper + 0.09158 L-Cysteine + 0.026166 DATP + 0.027017 DCTP + 0.027017 DGTP + 0.026166 DTTP + 0.000223 Flavin adenine dinucleotide oxidized + 0.006715 Fe2+ + 0.007808 Iron (Fe3+) + 0.26316 L-Glutamine + 0.26316 L-Glutamate + 0.612638 Glycine + 0.215096 GTP + 48.6015 H2O + 0.094738 L-Histidine + 0.290529 L-Isoleucine + 0.195193 Potassium + 0.450531 L-Leucine + 0.343161 L-Lysine + 0.153686 L-Methionine + 0.008675 Magnesium + 0.000223 5,10-Methylenetetrahydrofolate + 0.000691 Manganese + 0.0001 Menaquinol 8 + 0.001831 Nicotinamide adenine dinucleotide + 0.000447 Nicotinamide adenine dinucleotide phosphate + 0.185265 L-Phenylalanine + 0.221055 L-Proline + 0.000223 Pyridoxal 5'-phosphate + 0.000223 Riboflavin C17H20N4O6 + 0.215792 L-Serine + 0.004338 Sulfate + 0.000223 5,6,7,8-Tetrahydrofolate + 0.000223 Thiamine diphosphate + 0.253687 L-Threonine + 0.056843 L-Tryptophan + 0.137896 L-Tyrosine + 0.1 Undecaprenyl-diphospho-N-acetylmuramoyl-(N-acetylglucosamine)-L-ala-D-glu-meso-2,6-diaminopimeloyl-D-ala-D-ala + 0.144104 UTP + 0.423162 L-Valine + 0.000341 Zinc => 53.95 ADP + 53.95 H+ + 53.9457 Phosphate + 0.773903 Diphosphate